Cardiolipin Biosynthesis CL(14:1(9Z)/14:1(11Z)/14:1(9Z)/18:1(11Z)) (PW010363)

Organism: Saccharomyces cerevisiae S288C
Source: YMDB

Proteins:
Probable 1-acyl-sn-glycerol-3-phosphate acyltransferase (SLC1, YDL052C, P33333); Glycerol-3-phosphate O-acyltransferase 1 (GPT1, YBL011W, P32784); Glycerol-3-phosphate O-acyltransferase 2 (GPT2, YKR067W, P36148); Lysophospholipid acyltransferase (ALE1, YOR175C, Q08548); CDP-diacylglycerol--glycerol-3-phosphate 3-phosphatidyltransferase (PGS1, YCL004W, P25578); Phosphatidate cytidylyltransferase (CDS1, YBR029C, P38221); Cardiolipin synthase (CRD1, YDL142C, Q07560); Lipase 5 (TGL5, YOR081C, Q12043); Lipase 4 (TGL4, YKR089C, P36165); Phosphatidylglycerophosphatase GEP4, mitochondrial (GEP4, YHR100C, P38812); Taz1p (N1NWI7); Cld1p (N1P9W4); Mitochondrial distribution and morphology protein 35 (MDM35, YKL053C-A, O60200); Mitochondrial distribution and morphology protein 10 (MDM10, YAL010C, P18409); Maintenance of mitochondrial morphology protein 1 (MMM1, YLL006W, P41800); Mitochondrial distribution and morphology protein 34 (MDM34, YGL219C, P53083); Phosphatidate cytidylyltransferase, mitochondrial (TAM41, YGR046W, P53230); Protein UPS1, mitochondrial (UPS1, YLR193C, Q05776); Lysophosphatidic acid:oleoyl-CoA acyltransferase 1 (LOA1, YPR139C, Q06508); Mitochondrial distribution and morphology protein 12 (MDM12, YOL009C, Q92328)

Metabolites:
Coenzyme A; Glycerol 3-phosphate; Pyrophosphate; LPA(16:0/0:0); Cytidine triphosphate; Palmityl-CoA; Dihydroxyacetone phosphate; Cytidine monophosphate; NADPH; NADP; hexadec-2-enoyl-CoA; palmitoyl-CoA; hydron; water; phosphate; PA(16:0/16:1(9Z)); CL(14:1(9Z)/14:1(11Z)/14:1(9Z)/18:1(11Z)); 1-MLCL(0:0/16:0/16:0/16:0); 2-MLCL(16:0/16:0/16:0/0:0); CDP-DG(14:1(9Z)/14:1(11Z)); CDP-DG(14:1(9Z)/18:1(11Z)); PA(14:1(9Z)/14:1(11Z)); PGP(16:0/16:0); PG(16:0/16:0); Glycerone phosphate

Reactions of these enzymes among the pathway's metabolites:
1. PA(14:1(9Z)/14:1(11Z)) + Hydrogen Ion + Cytidine triphosphate => Pyrophosphate + CDP-DG(14:1(9Z)/14:1(11Z)); enzyme: Phosphatidate cytidylyltransferase (CDS1), Phosphatidate cytidylyltransferase, mitochondrial (TAM41)
2. CDP-DG(14:1(9Z)/14:1(11Z)) + Glycerol 3-phosphate => PGP(16:0/16:0) + Hydrogen Ion + Cytidine monophosphate; enzyme: CDP-diacylglycerol--glycerol-3-phosphate 3-phosphatidyltransferase (PGS1)
3. PGP(16:0/16:0) + water => phosphate + PG(16:0/16:0); enzyme: Phosphatidylglycerophosphatase GEP4, mitochondrial (GEP4)
4. PG(16:0/16:0) + CDP-DG(14:1(9Z)/18:1(11Z)) => Cytidine monophosphate + Hydrogen Ion + CL(14:1(9Z)/14:1(11Z)/14:1(9Z)/18:1(11Z)); enzyme: Cardiolipin synthase (CRD1)
5. CL(14:1(9Z)/14:1(11Z)/14:1(9Z)/18:1(11Z)) => 1-MLCL(0:0/16:0/16:0/16:0); enzyme: Cld1p (N1P9W4)
6. 2-MLCL(16:0/16:0/16:0/0:0) => CL(14:1(9Z)/14:1(11Z)/14:1(9Z)/18:1(11Z)); enzyme: Taz1p (N1NWI7)